1759399.3 (emmamglass/PATHGENN): Reactions with no subsystem
Organism: Streptococcus sp. A12
87 reactions and 85 genes.
Identifiers like gur:Gura_3828 are KEGG genes, often of other species, which seem to stand in for this genome's matching genes.

reaction | equation | compartment | EC | gene rule | PMID
ATP:adenylylsulfate 3'-phosphotransferase | Adenylylselenate + ATP <=> 3'-Phosphoadenylylselenate + ADP + H+ | cytosol | 2.7.1.25 | gur:Gura_3828 or bvl:BF3285c1_0489 or cfm:BJL90_12025 or bob:GN304_01215 or fer:FNB15_04195 or rpe:RPE_1761 | -
Os03g0599800 protein | UDP-L-arabinofuranose <=> UDP-L-arabinose | cytosol | 5.4.99.30 | stra:ATM98_06445 | -
NADH:(quinone-acceptor) oxidoreductase | Vitamin K + NADH + H+ <=> Reduced Vitamin K + NAD | cytosol | 1.6.5.2 | stra:ATM98_02910 | -
N-Acetylmuramoyl-Ala amidohydrolase | N-Acetylmuramoyl-Ala + H2O <=> N-Acetyl-D-muramoate + L-Alanine | cytosol | 3.5.1.28 | sang:SAIN_1206 or cdj:BFC22_03470 or std:SPPN_06265 or aun:AWM73_00700 or pmq:PM3016_5419 or aoe:Clos_2439 or stra:ATM98_06435 or stc:str2006 | -
Protein biosynthesis | 0.05 L-Histidine + 0.5 L-Alanine + 0.25 L-Arginine + 0.5 L-Asparagine + 0.5 L-Aspartate + 0.05 L-Cysteine + 0.25 L-Glutamine + 0.5 L-Glutamate + 0.5 Glycine + 0.5 L-Isoleucine + 0.5 L-Leucine + 0.5 L-Lysine + 0.25 L-Methionine + 0.5 L-Phenylalanine + 0.25 L-Proline + 0.5 L-Serine + 0.5 L-Threonine + 0.05 L-Tryptophan + 0.25 L-Tyrosine + 0.5 L-Valine + H2O + 20 ATP => Protein biosynthesis + 20 ADP + 20 Phosphate | cytosol | - | - | -
Biomass Reaction | 0.4 Protein biosynthesis + 0.15 RNA transcription + 0.05 DNA replication + 0.05 Lipid + 0.2 Cell Wall polymer + 0.2 Cofactor Pool + 20 H2O + 20 ATP => Biomass + 20 ADP + 20 Phosphate | cytosol | - | - | -
Pled | 2 GTP <=> cdiGMP + 2 PPi + 2 H+ | cytosol | 2.7.7.65 | afl:Aflv_1936 or rcp:RCAP_rcc02634 or asoc:CB4_03438 or tjr:TherJR_1765 or gba:J421_2715 or pgo:FSB84_16470 or boi:BLM15_04295 or wsu:WS0344 or mzi:HWN40_06070 or caby:Cabys_1654 | -
Purine-Nucleoside:Phosphate Ribosyltransferase | Purine + Ribose 1-phosphate => Nebularine + Phosphate | cytosol | 2.4.2.1 | stra:ATM98_02045 or stra:ATM98_02035 | -
6-Phospho-Beta-D-Glucosyl-(1->4)-D-Glucose 6-Phosphoglucohydrolase | cellobiose 6-phoshate + H2O <=> beta-D-Glucose + beta-D-Glucose 6-phosphate | cytosol | 3.2.1.86 | ski:D7D50_01570 or sof:NCTC11214_02786 or stra:ATM98_05255 | -
Reduced-Riboflavin:Nad+ Oxidoreductase | NADH + 2 H+ + Riboflavin <=> Reduced riboflavin + NAD | cytosol | 1.5.1.30, 1.5.1.41 | lpw:LpgJCM5343_16810 or ljo:LJ_0548 | -
Fadh2:Nad+ Oxidoreductase | FAD + NADH + H+ <=> FADH2 + NAD | cytosol | 1.5.1.37 | lpw:LpgJCM5343_16810 or ljo:LJ_0548 | -
[enzyme]-S-sulfanylcysteine:tRNA-uridine sulfurtransferase(ATP-hydrolysing) | tRNA uridine + C15812 + ATP <=> tRNA containing s2U + C15811 + PPi + AMP | cytosol | 2.8.1.4 | stra:ATM98_06800 | -
precorrin-6Y C5,15-methyltransferase (decarboxylating) | Cobalt-precorrin 6B + 2 S-Adenosyl-L-methionine <=> Cobalt-precorrin 8 + CO2 + 2 S-Adenosyl-homocysteine + H+ | cytosol | 2.1.1.132 | metb:AW729_06750 | -
O3-Acetyl-L-serine acetate-lyase (adding hydrogen sulfide) | O-Acetyl-L-serine + H2S2O3 + trdrd <=> L-Cysteine + Acetate + H+ + Sulfite + trdox | cytosol | 2.5.1.47, 2.5.1.49 | stra:ATM98_00085 or mgy:MGMSRv2__0393 | -
Hydrogen Sulfide Nadp Oxidoreductase | 3 H2O + NADP + H2S <=> NADPH + 5 H+ + Sulfite | cytosol | - | rpc:RPC_0660 or kuy:FY550_06285 | -
O-Succinylhomoserine (Thiol)-Lyase | L-Cysteine + O-Succinyl-L-homoserine => Cystathionine + Succinate + H+ | cytosol | 2.5.1.48 | stra:ATM98_04490 | -
thiazole phosphate synthesis | ATP + L-Tyrosine + L-Cysteine + 1-deoxy-D-xylulose5-phosphate => 4-Hydroxy-benzylalcohol + H2O + CO2 + PPi + AMP + L-Alanine + 2 H+ + 4-Methyl-5--2-phosphoethyl-thiazole | cytosol | - | - | -
4-hydroxy-benzyl-alcohol dehydrogenase | 4-Hydroxy-benzylalcohol + NAD => NADH + H+ + p-Hydroxybenzaldehyde | cytosol | - | - | -
glutathione-disulfide reductase | NADH + H+ + Oxidized glutathione <=> NAD + 2 GSH | cytosol | 1.8.1.7 | stra:ATM98_03995 or llm:llmg_2331 | -
tRNA-guanine:queuine tRNA-ribosyltransferase | Base Q + tRNA guanine <=> tRNA queuine + Guanine | cytosol | 2.4.2.29 | stra:ATM98_07555 or psf:PSE_3210 | -
3'(2'),5'-BISPHOSPHATE-NUCLEOTIDASE-RXN | H2O + Adenosine 3-5-bisphosphate => Phosphate + AMP | cytosol | 3.1.3.7 | stra:ATM98_01960 or dal:Dalk_2742 or roc:HF520_08895 or sns:VC03_05230 | -
Monocarboxylic acid amide amidohydrolase | Monocarboxylic acid amide + H2O <=> Carboxylic acid + NH3 | cytosol | 3.5.1.4 | vei:Veis_0353 or lagg:B0E33_10030 | -
ATP:N-acetyl-D-glucosamine 1-phosphotransferase | ATP + N-Acetyl-beta-D-glucosamine <=> 2-acetamido-2-deoxy-1-O-phosphonato-alpha-D-glucopyranose + ADP + H+ | cytosol | 2.7.1.162 | cgrn:4412665_01849 or sgn:SGRA_0649 | -
Udp-N-Acetyl-D-Galactosamine:D-Glucuronyl-N-Acetyl-1,3-Beta-D-Galactosaminylproteoglycan Beta-1,4-N-Acetylgalactosaminyltransferase | D-Glucuronyl-N-acetyl-1,3-beta-D-galactosaminylproteoglycan + UDP-N-acetyl-D-galactosamine <=> N-Acetyl-beta-D-galactosaminyl-1,4-beta-D-glucuronyl-N-acetyl-1,3- beta-D-galactosaminylproteoglycan + UDP | cytosol | 2.4.1.175 | this:HZT40_01845 | -
Alpha-D-Glucuronate:N-Acetyl-Beta-D-Galactosaminyl-(1->4)-Beta-D-Glucuronosyl-Proteoglycan 3-Beta-Glucuronosyltransferase | N-Acetyl-beta-D-galactosaminyl-(1->4)-beta-D- glucuronosylproteoglycan + UDPglucuronate <=> beta-D-Glucuronosyl-(1->3)-N-acetyl-beta-D-galactosaminyl-(1->4)- beta-D-glucuronosylproteoglycan + UDP | cytosol | 2.4.1.226 | this:HZT40_01845 | -
rxn03282 | 5beta-Cholestane-3alpha,7alpha,26-triol + NAD <=> 3alpha,7alpha-Dihydroxy-5beta-cholestan-26-al + NADH + H+ | cytosol | 1.1.1.1 | std:SPPN_10495 or lpl:lp_0082 or ski:D7D50_08870 | -
Methanol Hydrogen Peroxide Oxidoreductase | Methanol + H2O2 => Formaldehyde + 2 H2O | cytosol | 1.11.1.21, 1.11.1.6, 1.11.1.7 | rsa:RSal33209_0845 | -
Alpha-Amylase, Amy3, Putative / 1,4-Alpha-D-Glucan Glucanohydrolase, Putative | Starch <=> Dextrin | cytosol | 3.2.1.1 | clt:CM240_0729 or stra:ATM98_03615 | -
dTDPglucose 4-epimerase | dTDPglucose <=> dTDP-galactose | cytosol | 5.1.3.2 | mtu:Rv0806c or stra:ATM98_03485 or stra:ATM98_01570 | -
4-(phosphonooxy)threonine:NAD oxidoreductase | NAD + 4-(Phosphonooxy)-threonine => NADH + CO2 + 3-Amino-2-oxopropyl phosphate | cytosol | 1.1.1.262 | rhj:HZY79_12550 | -
Atp:L-Selenomethione S-Adenosyltransferase | H2O + ATP + Selenomethionine <=> Se-Adenosylselenomethionine + Phosphate + PPi + H+ | cytosol | 2.5.1.6 | stra:ATM98_03310 | -
2-dehydro-L-idonate:NADP+ 5-oxidoreductase | 2-Dehydro-D-galactonate + NADP <=> 2,5-diketo-D-gluconate + NADPH + H+ | cytosol | 1.1.1.274 | salb:XNR_0404 | -
Udp-Glucose:1,2-Diacyl-3-O-(Alpha-D-Glucopyranosyl)-Sn-Glycerol (1->2) Glucosyltransferase | 1,2-Diacyl-3-O-(alpha-D-glucopyranosyl)-sn-glycerol + UDP-glucose <=> Glcalpha1->2Glcalpha1->3acyl2Gro + UDP | cytosol | 2.4.1.208 | stra:ATM98_04140 | -
(S)-2-Acetolactate pyruvate-lyase (carboxylating) | Pyruvate + 2-Hydroxyethyl-ThPP <=> TPP + (2S)-2-hydroxy-2-methyl-3-oxobutanoate | cytosol | 2.2.1.6 | sig:N596_09145 or stra:ATM98_08625 | -
(S)-2-Aceto-2-hydroxybutanoate pyruvate-lyase (carboxylating) | 2-Oxobutyrate + 2-Hydroxyethyl-ThPP <=> TPP + 2-Aceto-2-hydroxybutanoate | cytosol | 2.2.1.6 | sig:N596_09145 or stra:ATM98_08625 | -
2-Acetolactate pyruvate-lyase (carboxylating) | Pyruvate + 2-Hydroxyethyl-ThPP <=> TPP + ALCTT | cytosol | 2.2.1.6 | sig:N596_09145 or stra:ATM98_08625 | -
Dihydrolipoamide Dehydrogenase | Dihydrolipoamide + NAD <=> NADH + H+ + Lipoamide | cytosol | 1.8.1.4 | stra:ATM98_02440 | -
3-Methyl-2-Oxobutanoate:Lipoamide Oxidoreductase(Decarboxylating And Acceptor-2-Methylpropanoylating) | Lipoamide + H+ + 3-Methyl-2-oxobutanoate => S-(2-Methylpropionyl)-dihydrolipoamide + CO2 | cytosol | 1.2.4.4 | sta:STHERM_c19760 | -
2-oxoisovalerate dehydrogenase, putative / 3-methyl-2-oxobutanoate dehydrogenase, putative / branched-chain alpha-keto acid dehydrogenase E1 alpha subunit, putative | 2-Oxo-3-methylvalerate + H+ + Lipoamide <=> S-(2-Methylbutanoyl)-dihydrolipoamide + CO2 | cytosol | 1.2.4.4 | sta:STHERM_c19760 | -
PYRUVATEDECARB-RXN | Pyruvate + H+ + Lipoamide => S-Acetyldihydrolipoamide + CO2 | cytosol | 1.2.4.1 | stra:ATM98_02425 or sig:N596_02425 | -
CTP:tRNA cytidylyltransferase | tRNA with a 3' cytidine + CTP <=> tRNA with a 3' CC + PPi + H+ | cytosol | 2.7.7.72 | bbev:BBEV_1179 or stra:ATM98_02740 | -
ATP:tRNA adenylyltransferase | tRNA with a 3' CC + ATP <=> tRNA with a 3' CCA end + PPi + H+ | cytosol | 2.7.7.72 | bbev:BBEV_1179 or stra:ATM98_02740 | -
UDP-glucose:ditrans,octacis-undecaprenyl-phosphate glucose phosphotransferase | (2Z,6Z,10Z,14Z,18Z,22Z,26Z,30Z,34E,38E)-3,7,11,15,19,23,27,31,35,39,43-undecamethyltetratetraconta-2,6,10,14,18,22,26,30,34,38,42-undecaen-1-yl phosphate + UDP-glucose <=> alpha-D-Glucopyranosyl-diphospho-ditrans,octacis-undecaprenol + UMP | cytosol | 2.7.8.31 | psu:Psesu_2996 | -
Cyanoglycoside glucohydrolase | Cyanoglycoside + H2O <=> Cyanohydrin + D-Glucose | cytosol | 3.2.1.21 | now:GBF35_11770 | -
B-Galactosidase | D-Glucose + Galactose => LACT + H2O | cytosol | 3.2.1.108, 3.2.1.23 | stra:ATM98_06370 | -
Fructokinase | ATP + D-Fructose <=> ADP + H+ + D-fructose-6-phosphate | cytosol | 2.7.1.1, 2.7.1.4 | stra:ATM98_05100 | -
Glucose 6-Phosphate Dehydrogenase (G6P-A) | NADP + 6-O-phosphonato-alpha-D-glucopyranose <=> NADPH + H+ + 6-phospho-D-glucono-1-5-lactone | cytosol | 1.1.1.49 | stra:ATM98_04075 | -
Acylphosphatase | H2O + 1,3-Bisphospho-D-glycerate => Phosphate + H+ + 3-Phosphoglycerate | cytosol | 3.6.1.7 | stra:ATM98_04690 | -
acetyl-CoA:phosphinothricin N-acetyltransferase | L-2-Amino-4-(hydroxymethylphosphinyl)butanoate + Acetyl-CoA <=> N-Acetylphinothricin + CoA + H+ | cytosol | 2.3.1.183 | ag:CAA35093 | -
Acetaldehyde oxime hydro-lyase | Aldoxime <=> R-CN + H2O | cytosol | 4.99.1.5 | noh:G5V57_16060 | -
DNA replication | dATP + 0.5 dCTP + TTP + 0.5 dGTP + 4 ATP + H2O => DNA replication + 4 ADP + 4 Phosphate + PPi | cytosol | - | - | -
Utp-Monosaccharide-1-Phosphate Uridylyltransferase | UTP + N-Acetyl-D-glucosamine1-phosphate => UDP-N-acetyl-D-mannosamine + PPi | cytosol | 2.7.7.64 | - | -
Cofactor Pool | 0.005 Mg + 0.005 Na+ + 0.005 Ca2+ + 0.005 K+ + 0.005 BIOT + 0.005 PAN + 0.005 Pyridoxol + 0.005 Folate + 0.005 Nicotinamide + 0.005 ABEE + 0.005 Riboflavin + 0.005 Thiamin + 0.005 Co2+ + 0.005 Mn2+ + 0.005 Fe2+ + 0.005 Cl- + 0.005 Acetyl-CoA + 0.0005 CoA + 0.0005 FAD + 0.005 NAD + 0.005 NADH + 0.005 NADP + 0.005 NADPH + 0.005 ATP + 0.005 ADP + 0.5 Phosphate + 0.005 PPi + 0.005 GTP + 0.005 GDP => Cofactor Pool | cytosol | - | - | -
4-amino-2-methyl-5-phosphomethylpyrimidine synthetase | H2O + NAD + AIR => 4-Amino-5-phosphomethyl-2-methylpyrimidine + NADH + 2 Formate + 3 H+ | cytosol | - | - | -
rxn44864_c | L-Tyrosine => Phenol + Dehydroalanine | cytosol | - | - | -
glycerol-3-phosphate acyltransferase (C16:0) | Palmitoyl-ACP + 2 H+ + Glycerol-3-phosphate => 1-hexadecanoyl-sn-glycerol 3-phosphate + ACP | cytosol | 2.3.1.15 | - | -
1-hexadecanoyl-sn-glycerol 3-phosphate O-acyltransferase (n-C16:0) | 1-hexadecanoyl-sn-glycerol 3-phosphate + H+ + Palmitoyl-ACP => 1,2-dihexadecanoyl-sn-glycerol 3-phosphate + ACP | cytosol | 2.3.1.51 | - | -
CDP-diacylglycerol synthetase (n-C16:0) | 1,2-dihexadecanoyl-sn-glycerol 3-phosphate + CTP => CDP-1,2-dihexadecanoylglycerol + PPi + H+ | cytosol | 2.7.7.41 | - | -
Phosphatidylglycerol synthase (n-C16:0) | Glycerol-3-phosphate + CDP-1,2-dihexadecanoylglycerol => CMP + Phosphatidylglycerophosphate dihexadecanoyl | cytosol | 2.7.8.5 | - | -
Lipid composition | 0.005 Phosphatidylglycerophosphate dihexadecanoyl + 0.005 Diglucosyl-1,2 dimyristoylglycerol + 0.005 Phosphatidylglycerophosphate ditetradecanoyl + 0.005 Phosphatidylglycerol dioctadecanoyl + 0.005 Diglucosyl-1,2 dipalmitoylglycerol + 0.005 Monoglucosyl-1,2 dipalmitoylglycerol + 0.005 Monoglucosyl-1,2 dimyristoylglycerol => Lipid | cytosol | - | - | -
Phosphatidate phosphatase (n-C16:0) | H2O + 1,2-dihexadecanoyl-sn-glycerol 3-phosphate => Phosphate + H+ + 1,2-Diacyl-sn-glycerol dihexadecanoyl | cytosol | 3.1.3.4 | - | -
palmitoyl-UDP-glucosyltransferase (monoglucosyl) | 1,2-Diacyl-sn-glycerol dihexadecanoyl + UDP-glucose => Monoglucosyl-1,2 dipalmitoylglycerol + UDP | cytosol | - | - | -
palmitoyl-UDP-glucosyltransferase (diglucosyl) | UDP-glucose + Monoglucosyl-1,2 dipalmitoylglycerol => Diglucosyl-1,2 dipalmitoylglycerol + UDP | cytosol | - | - | -
CYSTATHIONASE-RXN | H2O + (2R)-2-azaniumyl-4-{[(2R)-2-azaniumyl-2-carboxylatoethyl]sulfanyl}butanoate => L-Cysteine + L-Homoserine | cytosol | - | - | -
diaminopimelate dehydrogenase | NADPH + NH3 + 2 H+ + tetrahydrodipicolinate => NADP + meso-2,6-Diaminopimelate | cytosol | - | - | -
Fatty Acid Biosynthesis (N-C18:0) | 16 NADPH + 15 H+ + Acetoacetyl-ACP + 7 Malonyl-acyl-carrierprotein- => 8 H2O + 16 NADP + 7 CO2 + 7 ACP + Octadecanoyl-ACP | cytosol | - | - | -
1-octadecanoyl-sn-glycerol 3-phosphate O-acyltransferase (n-C18:0) | 1-octadecanoyl-sn-glycerol 3-phosphate + Octadecanoyl-ACP + 2 H+ => 1,2-dioctadecanoyl-sn-glycerol 3-phosphate + ACP | cytosol | 2.3.1.51 | - | -
CDP-diacylglycerol synthetase (n-C18:0) | CTP + 1,2-dioctadecanoyl-sn-glycerol 3-phosphate => CDP-1,2-dioctadecanoylglycerol + PPi + H+ | cytosol | 2.7.7.41 | - | -
Phosphatidylglycerol synthase (n-C18:0) | Glycerol-3-phosphate + CDP-1,2-dioctadecanoylglycerol => CMP + Phosphatidylglycerophosphate dioctadecanoyl | cytosol | 2.7.8.5 | - | -
phosphatidylglycerol phosphate phosphatase (n-C18:0) | Phosphatidylglycerophosphate dioctadecanoyl + H2O => Phosphatidylglycerol dioctadecanoyl + Phosphate + H+ | cytosol | 3.1.3.27 | - | -
glycerol-3-phosphate acyltransferase (C18:0) | H+ + Glycerol-3-phosphate + Octadecanoyl-ACP => ACP + 1-octadecanoyl-sn-glycerol 3-phosphate | cytosol | 2.3.1.15 | - | -
mevalonate kinase (utp) | UTP + Mevalonic acid => UDP + H+ + 5-phosphomevalonate | cytosol | - | - | -
Peptidoglycan synthesis | Undecaprenyl-diphospho-N-acetylmuramoyl-(N-acetylglucosamine)-L-alanyl-gamma-D-glutamyl-L-lysyl-D-alanyl-D-alanine + Undecaprenyl-diphospho-N-acetylmuramoyl--N-acetylglucosamine-L-ala-D-glu-meso-2-6-diaminopimeloyl-D-ala-D-ala + 4 ATP + H2O => generic peptidoglycan (mass) + Bactoprenyl diphosphate + 0.5 D-Alanine + 4 ADP + 4 Phosphate | cytosol | - | - | -
Gram positive cell wall biosynthesis | 0.05 Teichoic acid + 1.5 generic peptidoglycan (mass) => Cell Wall polymer | cytosol | - | - | -
glycerol-3-phosphate acyltransferase (C14:0) | Glycerol-3-phosphate + Myristoyl-ACP => 1-tetradecanoyl-sn-glycerol 3-phosphate + ACP | cytosol | 2.3.1.15 | - | -
1-tetradecanoyl-sn-glycerol 3-phosphate O-acyltransferase (n-C14:0) | 1-tetradecanoyl-sn-glycerol 3-phosphate + H+ + Myristoyl-ACP => 1,2-ditetradecanoyl-sn-glycerol 3-phosphate + ACP | cytosol | 2.3.1.51 | - | -
Phosphatidate phosphatase (n-C14:0) | 1,2-ditetradecanoyl-sn-glycerol 3-phosphate + H2O => Phosphate + H+ + 1,2-Diacyl-sn-glycerol ditetradecanoyl | cytosol | 3.1.3.4 | - | -
myristoyl-UDP-glucosyltransferase (monoglucosyl) | 1,2-Diacyl-sn-glycerol ditetradecanoyl + UDP-glucose => Monoglucosyl-1,2 dimyristoylglycerol + UDP | cytosol | - | - | -
myristoyl-UDP-glucosyltransferase (diglucosyl) | UDP-glucose + Monoglucosyl-1,2 dimyristoylglycerol => UDP + Diglucosyl-1,2 dimyristoylglycerol | cytosol | - | - | -
CDP-diacylglycerol synthetase (n-C14:0) | CTP + 1,2-ditetradecanoyl-sn-glycerol 3-phosphate => PPi + H+ + CDP-1,2-ditetradecanoylglycerol | cytosol | 2.7.7.41 | - | -
Phosphatidylglycerol synthase (n-C14:0) | CDP-1,2-ditetradecanoylglycerol + Glycerol-3-phosphate => Phosphatidylglycerophosphate ditetradecanoyl + CMP | cytosol | 2.7.8.5 | - | -
RNA transcription | 0.5 CTP + 0.5 UTP + 2 ATP + 0.5 GTP + H2O => RNA transcription + 2 ADP + 2 Phosphate + PPi | cytosol | - | - | -
Teichoic acid biosynthesis | N-Acetyl-beta-D-mannosaminyl-1,4-N-acetyl-D- glucosaminyldiphosphoundecaprenol + CDPglycerol => CMP + Teichoic acid | cytosol | - | - | -
RXN-9771 | H2O + Iminoaspartate => NH3 + Oxaloacetate | cytosol | - | - | -
ALDEHYDE DEHYDROGENASE | H2O + NAD + 6 H+ + alpha-Tolualdehyde => NADH + octanoate | cytosol | 1.2.1.3, 1.2.1.5 | - | -
biotin carboxylase | Holo-[carboxylase] + ATP + H2CO3 <=> Carboxybiotin-carboxyl-carrier protein + ADP + Phosphate + H+ | cytosol | 6.3.4.14 | stra:ATM98_08830 | -
Acetyl-Coa Carboxylase (Biotin-Dependent) | Acetyl-CoA + Carboxybiotin-carboxyl-carrier protein <=> Malonyl-CoA + Holo-[carboxylase] | cytosol | 6.4.1.2 | stra:ATM98_08840 or stra:ATM98_08835 | -

Genes: gur:Gura_3828, bvl:BF3285c1_0489, cfm:BJL90_12025, bob:GN304_01215, fer:FNB15_04195, rpe:RPE_1761, stra:ATM98_06445, stra:ATM98_02910, sang:SAIN_1206, cdj:BFC22_03470, std:SPPN_06265, aun:AWM73_00700, pmq:PM3016_5419, aoe:Clos_2439, stra:ATM98_06435, stc:str2006, afl:Aflv_1936, rcp:RCAP_rcc02634, asoc:CB4_03438, tjr:TherJR_1765, gba:J421_2715, pgo:FSB84_16470, boi:BLM15_04295, wsu:WS0344, mzi:HWN40_06070, caby:Cabys_1654, stra:ATM98_02045, stra:ATM98_02035, ski:D7D50_01570, sof:NCTC11214_02786, stra:ATM98_05255, lpw:LpgJCM5343_16810, ljo:LJ_0548, stra:ATM98_06800, metb:AW729_06750, stra:ATM98_00085, mgy:MGMSRv2__0393, stra:ATM98_03995, llm:llmg_2331, stra:ATM98_07555, psf:PSE_3210, stra:ATM98_01960, dal:Dalk_2742, roc:HF520_08895, sns:VC03_05230, vei:Veis_0353, lagg:B0E33_10030, sta:STHERM_c19760, cgrn:4412665_01849, sgn:SGRA_0649, this:HZT40_01845, stra:ATM98_08830, stra:ATM98_02425, sig:N596_02425, std:SPPN_10495, lpl:lp_0082, ski:D7D50_08870, rpc:RPC_0660, kuy:FY550_06285, stra:ATM98_08840, stra:ATM98_08835, rsa:RSal33209_0845, clt:CM240_0729, stra:ATM98_03615, mtu:Rv0806c, stra:ATM98_03485, stra:ATM98_01570, rhj:HZY79_12550, stra:ATM98_03310, salb:XNR_0404, stra:ATM98_04140, sig:N596_09145, stra:ATM98_08625, stra:ATM98_02440, bbev:BBEV_1179, stra:ATM98_02740, psu:Psesu_2996, now:GBF35_11770, stra:ATM98_06370, stra:ATM98_05100, stra:ATM98_04075, stra:ATM98_04490, stra:ATM98_04690, ag:CAA35093, noh:G5V57_16060